A KEGG organism pathway
Organism: Nanohaloarchaea archaeon SG9 (Prokaryotes > Archaea > Methanobacteriota > unclassified Nanohaloarchaea)
Projected from a reference pathway through KEGG orthologs, so not all of it need apply to this organism.

## Reaction sequence 1
1. alpha-D-Glucose <=> alpha-D-Glucose 6-phosphate. ATP + alpha-D-Glucose <=> ADP + alpha-D-Glucose 6-phosphate (R01786, EC 2.7.1.2). Catalysed by glucokinase: AQV86_00540. Alternatively: alpha-D-Glucose + ADP <=> alpha-D-Glucose 6-phosphate + AMP (R09085, EC 2.7.1.147). Catalysed by ADP-dependent phosphofructokinase/glucokinase: AQV86_01495.
2. alpha-D-Glucose 6-phosphate <=> D-Fructose 6-phosphate (R13199, EC 5.3.1.9). Catalysed by glucose-6-phosphate isomerase: AQV86_01515.
3. D-Fructose 6-phosphate <=> D-Fructose 1,6-bisphosphate. ADP + D-Fructose 6-phosphate <=> AMP + D-Fructose 1,6-bisphosphate (R05805, EC 2.7.1.146). Catalysed by ADP-dependent phosphofructokinase/glucokinase: AQV86_01495.
4. D-Fructose 1,6-bisphosphate <=> Glycerone phosphate + D-Glyceraldehyde 3-phosphate (R01068, EC 4.1.2.13). Catalysed by fructose-bisphosphate aldolase, class I: AQV86_01585.
5. Glycerone phosphate <=> D-Glyceraldehyde 3-phosphate. D-Glyceraldehyde 3-phosphate <=> Glycerone phosphate (R01015, EC 5.3.1.1). Catalysed by triosephosphate isomerase (TIM): AQV86_01500.
6. D-Glyceraldehyde 3-phosphate <=> 3-Phospho-D-glyceroyl phosphate. D-Glyceraldehyde 3-phosphate + Orthophosphate + NAD+ <=> 3-Phospho-D-glyceroyl phosphate + NADH + H+ (R01061, EC 1.2.1.59). Catalysed by glyceraldehyde-3-phosphate dehydrogenase (NAD(P)+) (phosphorylating): AQV86_01560. Alternatively: D-Glyceraldehyde 3-phosphate + Orthophosphate + NADP+ <=> 3-Phospho-D-glyceroyl phosphate + NADPH + H+ (R01063, EC 1.2.1.59). Catalysed by glyceraldehyde-3-phosphate dehydrogenase (NAD(P)+) (phosphorylating): AQV86_01560.
7. 3-Phospho-D-glyceroyl phosphate <=> 3-Phospho-D-glycerate. ATP + 3-Phospho-D-glycerate <=> ADP + 3-Phospho-D-glyceroyl phosphate (R01512, EC 2.7.2.3). Catalysed by phosphoglycerate kinase: AQV86_01835.
8. 3-Phospho-D-glycerate <=> 2-Phospho-D-glycerate. 2-Phospho-D-glycerate <=> 3-Phospho-D-glycerate (R01518, EC 5.4.2.12). Catalysed by 2,3-bisphosphoglycerate-independent phosphoglycerate mutase: AQV86_05805.
9. 2-Phospho-D-glycerate <=> Phosphoenolpyruvate. 2-Phospho-D-glycerate <=> Phosphoenolpyruvate + H2O (R00658, EC 4.2.1.11). Catalysed by enolase 1/2/3: AQV86_02315.
10. Phosphoenolpyruvate <=> Pyruvate. ATP + Pyruvate <=> ADP + Phosphoenolpyruvate (R00200, EC 2.7.1.40). Catalysed by pyruvate kinase: AQV86_03025.

## Reaction sequence 2
1. ADP <=> dADP. dADP + Thioredoxin disulfide + H2O <=> Thioredoxin + ADP (R02017, EC 1.17.4.1). Catalysed by ribonucleoside-diphosphate reductase alpha chain: AQV86_03605; ribonucleoside-diphosphate reductase beta chain: AQV86_01730.
2. dADP <=> dATP. ATP + dADP <=> ADP + dATP (R01137, EC 2.7.4.6). Catalysed by nucleoside-diphosphate kinase: AQV86_01930.
3. New starting compound: GDP <=> dGDP. dGDP + Thioredoxin disulfide + H2O <=> GDP + Thioredoxin (R02019, EC 1.17.4.1). Catalysed by ribonucleoside-diphosphate reductase alpha chain: AQV86_03605; ribonucleoside-diphosphate reductase beta chain: AQV86_01730.
4. dGDP <=> dGTP. ATP + dGDP <=> ADP + dGTP (R01857, EC 2.7.4.6). Catalysed by nucleoside-diphosphate kinase: AQV86_01930.
5. New starting compound: CDP <=> dCDP. dCDP + Thioredoxin disulfide + H2O <=> Thioredoxin + CDP (R02024, EC 1.17.4.1). Catalysed by ribonucleoside-diphosphate reductase alpha chain: AQV86_03605; ribonucleoside-diphosphate reductase beta chain: AQV86_01730.
6. dCDP <=> dCTP. ATP + dCDP <=> ADP + dCTP (R02326, EC 2.7.4.6). Catalysed by nucleoside-diphosphate kinase: AQV86_01930.
7. New starting compound: UDP <=> dUDP. dUDP + Thioredoxin disulfide + H2O <=> Thioredoxin + UDP (R02018, EC 1.17.4.1). Catalysed by ribonucleoside-diphosphate reductase alpha chain: AQV86_03605; ribonucleoside-diphosphate reductase beta chain: AQV86_01730.
8. dUDP <=> dUTP. ATP + dUDP <=> ADP + dUTP (R02331, EC 2.7.4.6). Catalysed by nucleoside-diphosphate kinase: AQV86_01930.

## Reaction sequence 3
1. UDP <=> dUDP. Reaction R02018 (AQV86_03605, AQV86_01730), as in step 7 of reaction sequence 2.
2. dUDP <=> dUTP. Reaction R02331 (AQV86_01930), as in step 8 of reaction sequence 2.
3. dUTP <=> dUMP. dUTP + H2O <=> dUMP + Diphosphate (R02100, EC 3.6.1.23). Catalysed by dUTP diphosphatase: AQV86_01780.
4. dUMP <=> dTMP. dUMP + 5,10-Methylenetetrahydrofolate <=> Dihydrofolate + dTMP (R02101, EC 2.1.1.45). Catalysed by thymidylate synthase: AQV86_01655.
5. dTMP <=> dTDP. ATP + dTMP <=> ADP + dTDP (R02094, EC 2.7.4.9). Catalysed by dTMP kinase: AQV86_01690.
6. dTDP <=> dTTP. ATP + dTDP <=> ADP + dTTP (R02093, EC 2.7.4.6). Catalysed by nucleoside-diphosphate kinase: AQV86_01930.

## Reaction sequence 4 (genes listed for only part of it)
1. L-Aspartate <=> 4-Phospho-L-aspartate. ATP + L-Aspartate <=> ADP + 4-Phospho-L-aspartate (R00480, EC 2.7.2.4). Catalysed by aspartate kinase: AQV86_03320.
2. 4-Phospho-L-aspartate <=> L-Aspartate 4-semialdehyde. L-Aspartate 4-semialdehyde + Orthophosphate + NADP+ <=> 4-Phospho-L-aspartate + NADPH + H+ (R02291, EC 1.2.1.11). Catalysed by aspartate-semialdehyde dehydrogenase: AQV86_03315.
3. L-Aspartate 4-semialdehyde <=> (2S,4S)-4-Hydroxy-2,3,4,5-tetrahydrodipicolinate. L-Aspartate 4-semialdehyde + Pyruvate <=> (2S,4S)-4-Hydroxy-2,3,4,5-tetrahydrodipicolinate + H2O (R10147, EC 4.3.3.7). Catalysed by 4-hydroxy-tetrahydrodipicolinate synthase: AQV86_03330.
4. (2S,4S)-4-Hydroxy-2,3,4,5-tetrahydrodipicolinate <=> 2,3,4,5-Tetrahydrodipicolinate. 2,3,4,5-Tetrahydrodipicolinate + NAD+ + H2O <=> (2S,4S)-4-Hydroxy-2,3,4,5-tetrahydrodipicolinate + NADH + H+ (R04198, EC 1.17.1.8). Catalysed by 4-hydroxy-tetrahydrodipicolinate reductase: AQV86_03325. Alternatively: 2,3,4,5-Tetrahydrodipicolinate + NADP+ + H2O <=> (2S,4S)-4-Hydroxy-2,3,4,5-tetrahydrodipicolinate + NADPH + H+ (R04199, EC 1.17.1.8). Catalysed by 4-hydroxy-tetrahydrodipicolinate reductase: AQV86_03325.
5. 2,3,4,5-Tetrahydrodipicolinate <=> N-Succinyl-2-L-amino-6-oxoheptanedioate. Succinyl-CoA + 2,3,4,5-Tetrahydrodipicolinate + H2O <=> CoA + N-Succinyl-2-L-amino-6-oxoheptanedioate (R04365, EC 2.3.1.117). Catalysed by 2,3,4,5-tetrahydropyridine-2,6-dicarboxylate N-succinyltransferase: AQV86_03345.
6. N-Succinyl-2-L-amino-6-oxoheptanedioate <=> N-Succinyl-LL-2,6-diaminoheptanedioate. Reaction R04475. No gene is listed for this step.
7. N-Succinyl-LL-2,6-diaminoheptanedioate <=> LL-2,6-Diaminoheptanedioate. N-Succinyl-LL-2,6-diaminoheptanedioate + H2O <=> Succinate + LL-2,6-Diaminoheptanedioate (R02734, EC 3.5.1.18). Catalysed by succinyl-diaminopimelate desuccinylase: AQV86_04040.
8. LL-2,6-Diaminoheptanedioate <=> meso-2,6-Diaminoheptanedioate. Reaction R02735. No gene is listed for this step.
9. meso-2,6-Diaminoheptanedioate <=> L-Lysine. meso-2,6-Diaminoheptanedioate <=> L-Lysine + CO2 (R00451, EC 4.1.1.20). Catalysed by diaminopimelate decarboxylase: AQV86_03340, AQV86_04815.

## Reaction sequence 5
1. Chorismate <=> Prephenate (R01715, EC 5.4.99.5). Catalysed by chorismate mutase: AQV86_00450.
2. Prephenate <=> Phenylpyruvate. Prephenate <=> Phenylpyruvate + H2O + CO2 (R01373, EC 4.2.1.51). Catalysed by prephenate dehydratase: AQV86_01290.
3. Phenylpyruvate <=> L-Phenylalanine. L-Phenylalanine + 2-Oxoglutarate <=> Phenylpyruvate + L-Glutamate (R00694, EC 2.6.1.1). Catalysed by aspartate aminotransferase: AQV86_01295.

## Reaction sequence 6
1. Chorismate <=> Prephenate. Reaction R01715 (AQV86_00450), as in step 1 of reaction sequence 5.
2. Prephenate <=> 3-(4-Hydroxyphenyl)pyruvate. Prephenate + NAD+ <=> 3-(4-Hydroxyphenyl)pyruvate + CO2 + NADH + H+ (R01728, EC 1.3.1.12). Catalysed by prephenate dehydrogenase: AQV86_01305.
3. 3-(4-Hydroxyphenyl)pyruvate <=> L-Tyrosine. L-Tyrosine + 2-Oxoglutarate <=> 3-(4-Hydroxyphenyl)pyruvate + L-Glutamate (R00734, EC 2.6.1.1). Catalysed by aspartate aminotransferase: AQV86_01295.

## Reaction sequence 7
1. Dimethylallyl diphosphate + Isopentenyl diphosphate <=> Geranyl diphosphate. Dimethylallyl diphosphate + Isopentenyl diphosphate <=> Diphosphate + Geranyl diphosphate (R01658, EC 2.5.1.1). Catalysed by geranylgeranyl diphosphate synthase, type I: AQV86_02990.
2. Geranyl diphosphate + Isopentenyl diphosphate <=> trans,trans-Farnesyl diphosphate. Geranyl diphosphate + Isopentenyl diphosphate <=> Diphosphate + trans,trans-Farnesyl diphosphate (R02003, EC 2.5.1.10). Catalysed by geranylgeranyl diphosphate synthase, type I: AQV86_02990.
3. trans,trans-Farnesyl diphosphate + Isopentenyl diphosphate <=> Geranylgeranyl diphosphate. trans,trans-Farnesyl diphosphate + Isopentenyl diphosphate <=> Diphosphate + Geranylgeranyl diphosphate (R02061, EC 2.5.1.29). Catalysed by geranylgeranyl diphosphate synthase, type I: AQV86_02990.

## Reaction sequence 8 (genes listed for only part of it)
1. UMP <=> UDP. ATP + UMP <=> ADP + UDP (R00158, EC 2.7.4.22). Catalysed by uridylate kinase: AQV86_02375.
2. UDP <=> UTP. ATP + UDP <=> ADP + UTP (R00156, EC 2.7.4.6). Catalysed by nucleoside-diphosphate kinase: AQV86_01930.
3. UTP <=> CTP. Reaction R00571 or R00573. No gene is listed for this step.
4. CTP <=> CDP. ATP + CDP <=> ADP + CTP (R00570, EC 2.7.4.6). Catalysed by nucleoside-diphosphate kinase: AQV86_01930.

## Reaction sequence 9 (genes listed for only part of it)
1. Tetrahydrofolate <=> 5,10-Methylenetetrahydrofolate. 5,10-Methylenetetrahydrofolate + Glycine + H2O <=> Tetrahydrofolate + L-Serine (R00945, EC 2.1.2.1). Catalysed by glycine hydroxymethyltransferase: AQV86_01670.
2. 5,10-Methylenetetrahydrofolate <=> 5,10-Methenyltetrahydrofolate. 5,10-Methylenetetrahydrofolate + NADP+ <=> 5,10-Methenyltetrahydrofolate + NADPH (R01220, EC 1.5.1.5). Catalysed by methylenetetrahydrofolate dehydrogenase (NADP+) / methenyltetrahydrofolate cyclohydrolase: AQV86_00700.
3. 5,10-Methenyltetrahydrofolate <=> 10-Formyltetrahydrofolate. 5,10-Methenyltetrahydrofolate + H2O <=> 10-Formyltetrahydrofolate + H+ (R01655, EC 3.5.4.9). Catalysed by methylenetetrahydrofolate dehydrogenase (NADP+) / methenyltetrahydrofolate cyclohydrolase: AQV86_00700.
4. 10-Formyltetrahydrofolate <=> Tetrahydrofolate. Reaction R00943. No gene is listed for this step.

## Reaction sequence 10 (genes listed for only part of it)
1. D-Fructose 6-phosphate <=> D-Glucosamine 6-phosphate. L-Glutamine + D-Fructose 6-phosphate <=> L-Glutamate + D-Glucosamine 6-phosphate (R00768, EC 2.6.1.16). Catalysed by glutamine---fructose-6-phosphate transaminase (isomerizing): AQV86_03460.
2. D-Glucosamine 6-phosphate <=> alpha-D-Glucosamine 1-phosphate. Reaction R02060. No gene is listed for this step.
3. alpha-D-Glucosamine 1-phosphate <=> N-Acetyl-alpha-D-glucosamine 1-phosphate. Acetyl-CoA + alpha-D-Glucosamine 1-phosphate <=> CoA + N-Acetyl-alpha-D-glucosamine 1-phosphate (R05332, EC 2.3.1.157). Catalysed by UDP-N-acetylglucosamine diphosphorylase / glucose-1-phosphate thymidylyltransferase / UDP-N-acetylgalactosamine diphosphorylase / glucosamine-1-phosphate N-acetyltransferase / galactosamine-1-phosphate N-acetyltransferase: AQV86_00490, AQV86_00500.
4. N-Acetyl-alpha-D-glucosamine 1-phosphate <=> UDP-N-acetyl-alpha-D-glucosamine. UTP + N-Acetyl-alpha-D-glucosamine 1-phosphate <=> Diphosphate + UDP-N-acetyl-alpha-D-glucosamine (R00416, EC 2.7.7.23). Catalysed by UDP-N-acetylglucosamine diphosphorylase / glucose-1-phosphate thymidylyltransferase / UDP-N-acetylgalactosamine diphosphorylase / glucosamine-1-phosphate N-acetyltransferase / galactosamine-1-phosphate N-acetyltransferase: AQV86_00490, AQV86_00500.

## Reaction sequence 11 (genes listed for only part of it)
1. D-Fructose 6-phosphate <=> D-Glucosamine 6-phosphate. Reaction R00768 (AQV86_03460), as in step 1 of reaction sequence 10.
2. D-Glucosamine 6-phosphate <=> D-Galactosamine 6-phosphate. Reaction R12220. No gene is listed for this step.
3. D-Galactosamine 6-phosphate <=> alpha-D-Galactosamine 1-phosphate. Reaction R12221. No gene is listed for this step.
4. alpha-D-Galactosamine 1-phosphate <=> N-Acetyl-alpha-D-galactosamine 1-phosphate. Acetyl-CoA + alpha-D-Galactosamine 1-phosphate <=> CoA + N-Acetyl-alpha-D-galactosamine 1-phosphate (R12242, EC 2.3.1.276). Catalysed by UDP-N-acetylglucosamine diphosphorylase / glucose-1-phosphate thymidylyltransferase / UDP-N-acetylgalactosamine diphosphorylase / glucosamine-1-phosphate N-acetyltransferase / galactosamine-1-phosphate N-acetyltransferase: AQV86_00490, AQV86_00500.
5. N-Acetyl-alpha-D-galactosamine 1-phosphate <=> UDP-N-acetyl-D-galactosamine. UTP + N-Acetyl-alpha-D-galactosamine 1-phosphate <=> Diphosphate + UDP-N-acetyl-D-galactosamine (R10183, EC 2.7.7.83). Catalysed by UDP-N-acetylglucosamine diphosphorylase / glucose-1-phosphate thymidylyltransferase / UDP-N-acetylgalactosamine diphosphorylase / glucosamine-1-phosphate N-acetyltransferase / galactosamine-1-phosphate N-acetyltransferase: AQV86_00490, AQV86_00500.

## Reaction sequence 12 (genes listed for only part of it)
1. IMP <=> N6-(1,2-Dicarboxyethyl)-AMP. Reaction R01135. No gene is listed for this step.
2. N6-(1,2-Dicarboxyethyl)-AMP <=> AMP. Reaction R01083. No gene is listed for this step.
3. AMP <=> ADP. ATP + AMP <=> 2 ADP (R00127, EC 2.7.4.3). Catalysed by adenylate kinase: AQV86_05075; adenylate kinase: AQV86_02740.
4. ADP <=> ATP. ATP + NDP <=> ADP + Nucleoside triphosphate (R00331, EC 2.7.4.6). Catalysed by nucleoside-diphosphate kinase: AQV86_01930.

## Reaction sequence 13
1. Starch <=> D-Glucose 1-phosphate. Starch + Orthophosphate <=> Amylose + D-Glucose 1-phosphate (R02111, EC 2.4.1.1). Catalysed by glycogen phosphorylase: AQV86_03065.
2. D-Glucose 1-phosphate <=> D-Glucose 6-phosphate (R08639, EC 5.4.2.2). Catalysed by phosphomannomutase / phosphoglucomutase: AQV86_00510, AQV86_01490.

## Reaction sequence 14 (genes listed for only part of it)
1. D-Mannose <=> D-Mannose 6-phosphate. Reaction R01326. No gene is listed for this step.
2. D-Mannose 6-phosphate <=> D-Mannose 1-phosphate (R01818, EC 5.4.2.8). Catalysed by phosphomannomutase / phosphoglucomutase: AQV86_00510, AQV86_01490.
3. D-Mannose 1-phosphate <=> GDP-mannose. GTP + D-Mannose 1-phosphate <=> Diphosphate + GDP-mannose (R00885, EC 2.7.7.13). Catalysed by mannose-1-phosphate guanylyltransferase: AQV86_00680.

## Further reactions
- trans,trans-Farnesyl diphosphate <=> Presqualene diphosphate. 2 trans,trans-Farnesyl diphosphate <=> Diphosphate + Presqualene diphosphate (R00702, EC 2.5.1.21). Catalysed by farnesyl-diphosphate farnesyltransferase: AQV86_03740.
- Presqualene diphosphate <=> Squalene. Presqualene diphosphate + NADPH + H+ <=> Diphosphate + Squalene + NADP+ (R02872, EC 2.5.1.21). Catalysed by farnesyl-diphosphate farnesyltransferase: AQV86_03740.
- Dolichyl phosphate <=> N-Acetyl-D-glucosaminyldiphosphodolichol. UDP-N-acetyl-alpha-D-glucosamine + Dolichyl phosphate <=> UMP + N-Acetyl-D-glucosaminyldiphosphodolichol (R05969, EC 2.7.8.15). Catalysed by UDP-N-acetylglucosamine--dolichyl-phosphate N-acetylglucosaminephosphotransferase: AQV86_00610.
- Pyruvate <=> Phosphoenolpyruvate. ATP + Pyruvate + H2O <=> AMP + Phosphoenolpyruvate + Orthophosphate (R00199, EC 2.7.9.2). Catalysed by pyruvate, water dikinase: AQV86_00470.
- Succinate <=> Succinyl-CoA. ATP + Succinate + CoA <=> ADP + Orthophosphate + Succinyl-CoA (R00405, EC 6.2.1.5). Catalysed by succinyl-CoA synthetase alpha subunit: AQV86_06050.
- D-Fructose 1,6-bisphosphate <=> D-Fructose 6-phosphate. D-Fructose 1,6-bisphosphate + H2O <=> D-Fructose 6-phosphate + Orthophosphate (R00762, EC 3.1.3.11). Catalysed by fructose-1,6-bisphosphatase I: AQV86_01590.
- D-Erythrose 4-phosphate + Glycerone phosphate <=> Sedoheptulose 1,7-bisphosphate. Sedoheptulose 1,7-bisphosphate <=> Glycerone phosphate + D-Erythrose 4-phosphate (R01829, EC 4.1.2.13). Catalysed by fructose-bisphosphate aldolase, class I: AQV86_01585.
- Dihydropteroate <=> Dihydrofolate. ATP + Dihydropteroate + L-Glutamate <=> ADP + Orthophosphate + Dihydrofolate (R02237, EC 6.3.2.12, 6.3.2.17). Catalysed by dihydrofolate synthase / folylpolyglutamate synthase: AQV86_03200.
- Dihydrofolate <=> Tetrahydrofolate. Tetrahydrofolate + NAD+ <=> Dihydrofolate + NADH + H+ (R00936, EC 1.5.1.3). Catalysed by dihydrofolate reductase: AQV86_01645.
- Dihydrofolate <=> Tetrahydrofolate. Tetrahydrofolate + NADP+ <=> Dihydrofolate + NADPH + H+ (R00939, EC 1.5.1.3). Catalysed by dihydrofolate reductase: AQV86_01645.
- L-Methionine <=> S-Adenosyl-L-methionine. Orthophosphate + Diphosphate + S-Adenosyl-L-methionine <=> ATP + L-Methionine + H2O (R00177, EC 2.5.1.6). Catalysed by S-adenosylmethionine synthetase: AQV86_02800.
- L-Histidinol phosphate <=> L-Histidinol. L-Histidinol phosphate + H2O <=> L-Histidinol + Orthophosphate (R03013, EC 3.1.3.15). Catalysed by histidinol-phosphatase (PHP family): AQV86_03890.
- alpha-D-Glucose 6-phosphate <=> beta-D-Glucose 6-phosphate (R02739, EC 5.3.1.9). Catalysed by glucose-6-phosphate isomerase: AQV86_01515.
- L-Glutamate <=> L-Glutamyl-tRNA(Glu). tRNA(Glu) + L-Glutamate + ATP <=> L-Glutamyl-tRNA(Glu) + Diphosphate + AMP (R05578, EC 6.1.1.17). Catalysed by glutamyl-tRNA synthetase: AQV86_02525.
- Glycine <=> Ammonia. Glycine + Tetrahydrofolate + NAD+ <=> 5,10-Methylenetetrahydrofolate + Ammonia + CO2 + NADH + H+ (R01221, EC 1.4.1.27). Catalysed by dihydrolipoyl dehydrogenase: AQV86_01195.
- 5-Amino-6-(1-D-ribitylamino)uracil + L-3,4-Dihydroxybutan-2-one 4-phosphate <=> 6,7-Dimethyl-8-(D-ribityl)lumazine. 5-Amino-6-(1-D-ribitylamino)uracil + L-3,4-Dihydroxybutan-2-one 4-phosphate <=> 6,7-Dimethyl-8-(D-ribityl)lumazine + 2 H2O + Orthophosphate (R04457, EC 2.5.1.78). Catalysed by 6,7-dimethyl-8-ribityllumazine synthase: AQV86_03655.
- 6,7-Dimethyl-8-(D-ribityl)lumazine <=> Riboflavin. 2 6,7-Dimethyl-8-(D-ribityl)lumazine <=> Riboflavin + 5-Amino-6-(1-D-ribitylamino)uracil (R00066, EC 2.5.1.9). Catalysed by riboflavin synthase: AQV86_04445.
- FMN <=> FAD. ATP + FMN <=> Diphosphate + FAD (R00161, EC 2.7.7.2). Catalysed by FAD synthetase: AQV86_02265.
- Adenylyl-[sulfur-carrier protein] <=> Thiocarboxy-[sulfur-carrier protein]. [Enzyme]-S-sulfanylcysteine + Adenylyl-[sulfur-carrier protein] + Reduced acceptor <=> AMP + Thiocarboxy-[sulfur-carrier protein] + [Enzyme]-cysteine + Acceptor (R07461, EC 2.8.1.4). Catalysed by tRNA uracil 4-sulfurtransferase: AQV86_04375.
- Cob(II)yrinate a,c diamide <=> Adenosyl cobyrinate a,c diamide. 2 ATP + 2 Cob(II)yrinate a,c diamide + [Reduced NADPH---hemoprotein reductase] <=> 2 Triphosphate + 2 Adenosyl cobyrinate a,c diamide + [Oxidized NADPH---hemoprotein reductase] (R12184, EC 2.5.1.17). Catalysed by cob(I)alamin adenosyltransferase: AQV86_06070.
- Phenylacetic acid <=> Phenylacetyl-CoA. ATP + Phenylacetic acid + CoA <=> AMP + Diphosphate + Phenylacetyl-CoA (R02539, EC 6.2.1.30). Catalysed by phenylacetate-CoA ligase: AQV86_01900.
- Nicotinate D-ribonucleotide <=> Deamino-NAD+. ATP + Nicotinate D-ribonucleotide <=> Diphosphate + Deamino-NAD+ (R03005, EC 2.7.7.1). Catalysed by nicotinamide-nucleotide adenylyltransferase: AQV86_01570.
- Deamino-NAD+ <=> NAD+. ATP + Deamino-NAD+ + Ammonia <=> AMP + Diphosphate + NAD+ (R00189, EC 6.3.1.5). Catalysed by NAD+ synthase: AQV86_03095.
- Enzyme N6-(dihydrolipoyl)lysine <=> Enzyme N6-(lipoyl)lysine. Enzyme N6-(dihydrolipoyl)lysine + NAD+ <=> Enzyme N6-(lipoyl)lysine + NADH + H+ (R07618, EC 1.8.1.4). Catalysed by dihydrolipoyl dehydrogenase: AQV86_01195.
- Oxaloacetate <=> L-Aspartate. L-Aspartate + 2-Oxoglutarate <=> Oxaloacetate + L-Glutamate (R00355, EC 2.6.1.1). Catalysed by aspartate aminotransferase: AQV86_01295.
- Bisanhydrobacterioruberin <=> Monoanhydrobacterioruberin. Monoanhydrobacterioruberin <=> Bisanhydrobacterioruberin + H2O (R12712, EC 4.2.1.161). Catalysed by bisanhydrobacterioruberin hydratase: AQV86_03665.
- Monoanhydrobacterioruberin <=> Bacterioruberin. Bacterioruberin <=> Monoanhydrobacterioruberin + H2O (R12711, EC 4.2.1.161). Catalysed by bisanhydrobacterioruberin hydratase: AQV86_03665.
- UDP-glucose <=> Amylose. UDP-glucose + Amylose <=> UDP + Amylose (R00292, EC 2.4.1.11). Catalysed by glycogen synthase: AQV86_01510.
- D-Glucose 1-phosphate <=> dTDP-glucose. dTTP + D-Glucose 1-phosphate <=> Diphosphate + dTDP-glucose (R02328, EC 2.7.7.24). Catalysed by glucose-1-phosphate thymidylyltransferase: AQV86_04435; UDP-N-acetylglucosamine diphosphorylase / glucose-1-phosphate thymidylyltransferase / UDP-N-acetylgalactosamine diphosphorylase / glucosamine-1-phosphate N-acetyltransferase / galactosamine-1-phosphate N-acetyltransferase: AQV86_00490, AQV86_00500.
- GDP <=> GTP. ATP + GDP <=> ADP + GTP (R00330, EC 2.7.4.6). Catalysed by nucleoside-diphosphate kinase: AQV86_01930.
- Agmatine <=> Putrescine. Agmatine + H2O <=> Putrescine + Urea (R01157, EC 3.5.3.11). Catalysed by agmatinase: AQV86_00040.
- 3'-Phosphoadenylyl sulfate <=> Sulfite. Thioredoxin + 3'-Phosphoadenylyl sulfate <=> Thioredoxin disulfide + Sulfite + Adenosine 3',5'-bisphosphate (R02021, EC 1.8.4.8). Catalysed by phosphoadenosine phosphosulfate reductase: AQV86_00710.
- Dihydrolipoylprotein <=> Lipoylprotein. Dihydrolipoylprotein + NAD+ <=> Lipoylprotein + NADH + H+ (R03815, EC 1.8.1.4). Catalysed by dihydrolipoyl dehydrogenase: AQV86_01195.
- UDP-alpha-D-galactose <=> UDP-glucose. UDP-glucose <=> UDP-alpha-D-galactose (R00291, EC 5.1.3.2). Catalysed by UDP-glucose 4-epimerase: AQV86_00695.
- alpha-D-Glucose 6-phosphate <=> D-Glucose 1-phosphate. D-Glucose 1-phosphate <=> alpha-D-Glucose 6-phosphate (R00959, EC 5.4.2.2). Catalysed by phosphomannomutase / phosphoglucomutase: AQV86_00510, AQV86_01490.
- L-Arogenate <=> L-Phenylalanine. L-Arogenate <=> L-Phenylalanine + H2O + CO2 (R00691, EC 4.2.1.51). Catalysed by prephenate dehydratase: AQV86_01290.
- UDP-glucose <=> UDP-6-sulfoquinovose. UDP-glucose + Sulfite <=> UDP-6-sulfoquinovose + H2O (R05775, EC 3.13.1.1). Catalysed by UDP-sulfoquinovose synthase: AQV86_00765.
- gamma-L-Glutamyl-L-cysteine <=> Glutathione. ATP + gamma-L-Glutamyl-L-cysteine + Glycine <=> ADP + Orthophosphate + Glutathione (R00497, EC 6.3.2.3). Catalysed by glutathione synthase: AQV86_05290, AQV86_05295.
- 2-Oxoadipate <=> Glutaryl-CoA. 2-Oxoadipate + CoA + NAD+ <=> Glutaryl-CoA + CO2 + NADH + H+ (R01933, EC 1.2.1.-). Catalysed by dihydrolipoyl dehydrogenase: AQV86_01195.
- Octanoic acid <=> [Lipoyl-carrier protein E2]-N6-octanoyl-L-lysine. ATP + Octanoic acid + Lipoyl-carrier protein E2 <=> [Lipoyl-carrier protein E2]-N6-octanoyl-L-lysine + AMP + Diphosphate (R12429, EC 6.3.1.20). Catalysed by lipoate---protein ligase: AQV86_06075, AQV86_06085.
- (4R)-4-Hydroxy-2-oxoglutarate <=> L-erythro-4-Hydroxyglutamate. L-erythro-4-Hydroxyglutamate + 2-Oxoglutarate <=> (4R)-4-Hydroxy-2-oxoglutarate + L-Glutamate (R05052, EC 2.6.1.1). Catalysed by aspartate aminotransferase: AQV86_01295.
- Acetate <=> Acetyl-CoA. ATP + Acetate + CoA <=> ADP + Acetyl-CoA + Orthophosphate (R00229, EC 6.2.1.13). Catalysed by acetate---CoA ligase (ADP-forming): AQV86_01215.
- Acetyl phosphate <=> Acetate. Acetyl phosphate + H2O <=> Acetate + Orthophosphate (R00317, EC 3.6.1.7). Catalysed by acylphosphatase: AQV86_03185.
- Pyruvate <=> Acetyl-CoA. Pyruvate + CoA + NAD+ <=> Acetyl-CoA + CO2 + NADH + H+ (R00209, EC 1.2.1.104). Catalysed by pyruvate dehydrogenase E1 component subunit alpha: AQV86_01210; pyruvate dehydrogenase E1 component subunit beta: AQV86_01205; dihydrolipoyl dehydrogenase: AQV86_01195; pyruvate dehydrogenase E2 component (dihydrolipoyllysine-residue acetyltransferase): AQV86_01200.
- Pyruvate <=> (R)-Lactate. (R)-Lactate + NAD+ <=> Pyruvate + NADH + H+ (R00704, EC 1.1.1.28). Catalysed by D-lactate dehydrogenase: AQV86_04565.
- L-Cysteate <=> 3-Sulfopyruvate. L-Cysteate + 2-Oxoglutarate <=> 3-Sulfopyruvate + L-Glutamate (R02433, EC 2.6.1.1). Catalysed by aspartate aminotransferase: AQV86_01295.
- 3-Sulfinylpyruvate <=> 3-Sulfino-L-alanine. 3-Sulfino-L-alanine + 2-Oxoglutarate <=> 3-Sulfinylpyruvate + L-Glutamate (R02619, EC 2.6.1.1). Catalysed by aspartate aminotransferase: AQV86_01295.
- Mercaptopyruvate <=> L-Cysteine. L-Cysteine + 2-Oxoglutarate <=> Mercaptopyruvate + Glutamate (R00896, EC 2.6.1.1). Catalysed by aspartate aminotransferase: AQV86_01295.
- Phosphoenolpyruvate <=> Pyruvate. Nucleoside triphosphate + Pyruvate <=> NDP + Phosphoenolpyruvate (R02320, EC 2.7.1.40). Catalysed by pyruvate kinase: AQV86_03025.
- 2-Oxoglutarate <=> Succinyl-CoA. 2-Oxoglutarate + CoA + NAD+ <=> Succinyl-CoA + CO2 + NADH + H+ (R08549, EC 1.2.1.105). Catalysed by dihydrolipoyl dehydrogenase: AQV86_01195.
- trans,trans-Farnesyl diphosphate <=> Squalene. 2 trans,trans-Farnesyl diphosphate + NADPH + H+ <=> Squalene + 2 Diphosphate + NADP+ (R06223, EC 2.5.1.21). Catalysed by farnesyl-diphosphate farnesyltransferase: AQV86_03740.
- 5'-Methylthioadenosine <=> 5'-S-Methyl-5'-thioinosine. 5'-Methylthioadenosine + H2O <=> 5'-S-Methyl-5'-thioinosine + Ammonia (R09660, EC 3.5.4.31). Catalysed by 5-methylthioadenosine/S-adenosylhomocysteine deaminase: AQV86_04025.
- Itaconate <=> Itaconyl-CoA. ATP + Itaconate + CoA <=> ADP + Orthophosphate + Itaconyl-CoA (R02404, EC 6.2.1.5). Catalysed by succinyl-CoA synthetase alpha subunit: AQV86_06050.
- GDP <=> GTP. GTP + Pyruvate <=> GDP + Phosphoenolpyruvate (R00430, EC 2.7.1.40). Catalysed by pyruvate kinase: AQV86_03025.
- dGTP <=> dGMP. dGTP + H2O <=> dGMP + Diphosphate (R01855, EC 3.6.1.-). Catalysed by XTP/dITP diphosphohydrolase: AQV86_05340.
- Dihydrofolate <=> Folate. Dihydrofolate + NAD+ <=> Folate + NADH + H+ (R02235, EC 1.5.1.3). Catalysed by dihydrofolate reductase: AQV86_01645.
- Folate <=> Tetrahydrofolate. Tetrahydrofolate + 2 NAD+ <=> Folate + 2 NADH + 2 H+ (R00937, EC 1.5.1.3). Catalysed by dihydrofolate reductase: AQV86_01645.
- Folate <=> Tetrahydrofolate. Tetrahydrofolate + 2 NADP+ <=> Folate + 2 NADPH + 2 H+ (R00940, EC 1.5.1.3). Catalysed by dihydrofolate reductase: AQV86_01645.
- Dihydrofolate <=> Folate. Dihydrofolate + NADP+ <=> Folate + NADPH + H+ (R02236, EC 1.5.1.3). Catalysed by dihydrofolate reductase: AQV86_01645.
- Adenylyl sulfate <=> P1,P4-Bis(5'-adenosyl)tetraphosphate. Adenylyl sulfate + ATP <=> Sulfate + P1,P4-Bis(5'-adenosyl)tetraphosphate (R01618, EC 2.7.7.53). Catalysed by ATP adenylyltransferase: AQV86_01485.
- P1,P4-Bis(5'-adenosyl)tetraphosphate <=> ADP. ADP + ATP <=> Orthophosphate + P1,P4-Bis(5'-adenosyl)tetraphosphate (R00126, EC 2.7.7.53). Catalysed by ATP adenylyltransferase: AQV86_01485.
- dATP <=> dADP. dATP + Pyruvate <=> dADP + Phosphoenolpyruvate (R01138, EC 2.7.1.40). Catalysed by pyruvate kinase: AQV86_03025.
- dADP <=> dAMP. ATP + dAMP <=> ADP + dADP (R01547, EC 2.7.4.3). Catalysed by adenylate kinase: AQV86_05075; adenylate kinase: AQV86_02740.
- L-Methionine <=> L-Methionine S-oxide. L-Methionine + Thioredoxin disulfide + H2O <=> L-Methionine S-oxide + Thioredoxin (R02025, EC 1.8.4.14). Catalysed by L-methionine (R)-S-oxide reductase: AQV86_03250.
- Cob(I)yrinate a,c diamide <=> Adenosyl cobyrinate a,c diamide. Cob(I)yrinate a,c diamide + ATP <=> Adenosyl cobyrinate a,c diamide + Triphosphate (R05220, EC 2.5.1.17). Catalysed by cob(I)alamin adenosyltransferase: AQV86_06070.
- D-Fructose 1-phosphate <=> Glycerone phosphate. D-Fructose 1-phosphate <=> Glycerone phosphate + D-Glyceraldehyde (R02568, EC 4.1.2.13). Catalysed by fructose-bisphosphate aldolase, class I: AQV86_01585.
- beta-D-Glucose <=> beta-D-Glucose 6-phosphate. ATP + beta-D-Glucose <=> ADP + beta-D-Glucose 6-phosphate (R01600, EC 2.7.1.2). Catalysed by glucokinase: AQV86_00540.
- beta-D-Glucose <=> beta-D-Glucose 6-phosphate. beta-D-Glucose + ADP <=> beta-D-Glucose 6-phosphate + AMP (R09086, EC 2.7.1.147). Catalysed by ADP-dependent phosphofructokinase/glucokinase: AQV86_01495.
- CDP <=> CMP. ATP + CMP <=> ADP + CDP (R00512, EC 2.7.4.25). Catalysed by CMP/dCMP kinase: AQV86_00425.
- dCTP <=> dUTP. dCTP + H2O <=> dUTP + Ammonia (R02325, EC 3.5.4.13). Catalysed by dCTP deaminase: AQV86_02805.
- dUDP <=> dUMP. ATP + dUMP <=> ADP + dUDP (R02098, EC 2.7.4.9). Catalysed by dTMP kinase: AQV86_01690.
- L-Serine <=> 5,10-Methylenetetrahydromethanopterin. L-Serine + 5,6,7,8-Tetrahydromethanopterin <=> 5,10-Methylenetetrahydromethanopterin + Glycine + H2O (R09099, EC 2.1.2.1). Catalysed by glycine hydroxymethyltransferase: AQV86_01670.
- alpha-D-Ribose 1-phosphate <=> D-Ribose 5-phosphate (R01057, EC 5.4.2.2). Catalysed by phosphomannomutase / phosphoglucomutase: AQV86_00510, AQV86_01490.
- Riboflavin <=> FMN. CTP + Riboflavin <=> CDP + FMN (R08574, EC 2.7.1.161). Catalysed by riboflavin kinase, archaea type: AQV86_04640.
- Thiamin diphosphate <=> Thiamin triphosphate. Thiamin diphosphate + ADP <=> Thiamin triphosphate + AMP (R11319, EC 2.7.4.3). Catalysed by adenylate kinase: AQV86_05075.
- dGDP <=> dGTP. dGTP + Pyruvate <=> dGDP + Phosphoenolpyruvate (R01858, EC 2.7.1.40). Catalysed by pyruvate kinase: AQV86_03025.
- dCDP <=> dCMP. ATP + dCMP <=> ADP + dCDP (R01665, EC 2.7.4.25). Catalysed by CMP/dCMP kinase: AQV86_00425.
- O-Phospho-L-serine <=> L-Serine. ADP + L-Serine <=> AMP + O-Phospho-L-serine (R12342, EC 2.7.1.226). Catalysed by L-serine kinase (ADP): AQV86_04835.
- Starch <=> Dextrin. Starch <=> Dextrin + Maltose (R02112, EC 3.2.1.1, 3.2.1.133). Catalysed by cyclomaltodextrinase / maltogenic alpha-amylase / neopullulanase: AQV86_02860; alpha-amylase: AQV86_01540.
- Cyclomaltodextrin <=> Maltodextrin. Cyclomaltodextrin + H2O <=> Maltodextrin (R03122, EC 3.2.1.54). Catalysed by cyclomaltodextrinase / maltogenic alpha-amylase / neopullulanase: AQV86_02860.
- Maltodextrin <=> Maltose. Maltodextrin + H2O <=> Maltose (R11262, EC 3.2.1.1, 3.2.1.133). Catalysed by cyclomaltodextrinase / maltogenic alpha-amylase / neopullulanase: AQV86_02860; alpha-amylase: AQV86_01540.
- S-Adenosyl-L-homocysteine <=> S-Inosyl-L-homocysteine. S-Adenosyl-L-homocysteine + H2O <=> S-Inosyl-L-homocysteine + Ammonia (R00193, EC 3.5.4.28). Catalysed by 5-methylthioadenosine/S-adenosylhomocysteine deaminase: AQV86_04025.
- 4a-Hydroxytetrahydrobiopterin <=> Dihydrobiopterin. 4a-Hydroxytetrahydrobiopterin <=> Dihydrobiopterin + H2O (R04734, EC 4.2.1.96). Catalysed by 4a-hydroxytetrahydrobiopterin dehydratase: AQV86_05015, AQV86_05935.
- Tetrahydrobiopterin <=> 7,8-Dihydrobiopterin. Tetrahydrobiopterin + NADP+ <=> 7,8-Dihydrobiopterin + NADPH + H+ (R11765, EC 1.5.1.3). Catalysed by dihydrofolate reductase: AQV86_01645.
- Propanoate <=> Propanoyl-CoA. ATP + Propanoate + CoA <=> ADP + Orthophosphate + Propanoyl-CoA (R00920, EC 6.2.1.13). Catalysed by acetate---CoA ligase (ADP-forming): AQV86_01215.
- D-Glucose 6-phosphate <=> D-Glucose. ATP + D-Glucose <=> ADP + D-Glucose 6-phosphate (R00299, EC 2.7.1.2). Catalysed by glucokinase: AQV86_00540.
- D-Glucose 6-phosphate <=> D-Fructose 6-phosphate (R00771, EC 5.3.1.9). Catalysed by glucose-6-phosphate isomerase: AQV86_01515.
- ITP <=> IDP. ITP + H2O <=> IDP + Orthophosphate (R00719, EC 3.6.1.73). Catalysed by inosine/xanthosine triphosphatase: AQV86_02560.
- ITP <=> IMP. ITP + H2O <=> IMP + Diphosphate (R00720, EC 3.6.1.66). Catalysed by XTP/dITP diphosphohydrolase: AQV86_05340.
- ITP <=> IDP. ATP + IDP <=> ADP + ITP (R00722, EC 2.7.4.6). Catalysed by nucleoside-diphosphate kinase: AQV86_01930.
- Cob(I)alamin <=> Cobamide coenzyme. ATP + Cob(I)alamin <=> Triphosphate + Cobamide coenzyme (R01492, EC 2.5.1.17). Catalysed by cob(I)alamin adenosyltransferase: AQV86_06070.
- (R)-S-Lactoylglutathione <=> (R)-Lactate. (R)-S-Lactoylglutathione + H2O <=> Glutathione + (R)-Lactate (R01736, EC 3.1.2.6). Catalysed by hydroxyacylglutathione hydrolase: AQV86_02825.
- Nicotinamide D-ribonucleotide <=> NAD+. ATP + Nicotinamide D-ribonucleotide <=> Diphosphate + NAD+ (R00137, EC 2.7.7.1). Catalysed by nicotinamide-nucleotide adenylyltransferase: AQV86_01570.
- (R)-S-Lactoylglutathione <=> Methylglyoxal. (R)-S-Lactoylglutathione <=> Glutathione + Methylglyoxal (R02530, EC 4.4.1.5). Catalysed by lactoylglutathione lyase: AQV86_01090.
- beta-D-Fructose 6-phosphate <=> alpha-D-Glucose 6-phosphate. alpha-D-Glucose 6-phosphate <=> beta-D-Fructose 6-phosphate (R02740, EC 5.3.1.9). Catalysed by glucose-6-phosphate isomerase: AQV86_01515.
- XTP <=> Xanthosine 5'-phosphate. XTP + H2O <=> Xanthosine 5'-phosphate + Diphosphate (R02720, EC 3.6.1.66). Catalysed by XTP/dITP diphosphohydrolase: AQV86_05340.
- L-Selenocysteine <=> L-Alanine + Hydrogen selenide. L-Selenocysteine + Reduced acceptor <=> Hydrogen selenide + L-Alanine + Acceptor (R03599, EC 4.4.1.16). Catalysed by cysteine desulfurase / selenocysteine lyase: AQV86_02220.
- Glutaminyl-tRNA <=> L-Glutamyl-tRNA(Gln). Glutaminyl-tRNA + L-Glutamate + Orthophosphate + ADP <=> L-Glutamyl-tRNA(Gln) + L-Glutamine + ATP + H2O (R03905, EC 6.3.5.7). Catalysed by aspartyl-tRNA(Asn)/glutamyl-tRNA(Gln) amidotransferase subunit A: AQV86_02985; aspartyl-tRNA(Asn)/glutamyl-tRNA(Gln) amidotransferase subunit B: AQV86_02995, AQV86_03005; aspartyl-tRNA(Asn)/glutamyl-tRNA(Gln) amidotransferase subunit C: AQV86_02975; glutamyl-tRNA(Gln) amidotransferase subunit E: AQV86_02660; glutamyl-tRNA(Gln) amidotransferase subunit D: AQV86_02640.
- L-Selenomethionine <=> Selenomethionyl-tRNA(Met). ATP + L-Selenomethionine + tRNA(Met) <=> AMP + Diphosphate + Selenomethionyl-tRNA(Met) (R04773, EC 6.1.1.10). Catalysed by methionyl-tRNA synthetase: AQV86_02895.
- (R)-Lipoate <=> Lipoyl-AMP. ATP + (R)-Lipoate <=> Diphosphate + Lipoyl-AMP (R07770, EC 6.3.1.20). Catalysed by lipoate---protein ligase: AQV86_06075, AQV86_06085.
- gamma-L-Glutamyl-L-2-aminobutyrate <=> Ophthalmate. ATP + gamma-L-Glutamyl-L-2-aminobutyrate + Glycine <=> ADP + Orthophosphate + Ophthalmate (R10994, EC 6.3.2.3). Catalysed by glutathione synthase: AQV86_05290, AQV86_05295.
- (R)-Lipoate <=> Enzyme N6-(lipoyl)lysine. ATP + (R)-Lipoate + [Lipoyl-carrier protein]-L-lysine <=> Protein N6-(lipoyl)lysine + AMP + Diphosphate (R11143, EC 6.3.1.20). Catalysed by lipoate---protein ligase: AQV86_06075, AQV86_06085.
- (R)-Lipoate <=> Lipoylprotein. ATP + (R)-Lipoate + Glycine cleavage system H <=> Lipoylprotein + AMP + Diphosphate (R12433, EC 6.3.1.20). Catalysed by lipoate---protein ligase: AQV86_06075, AQV86_06085.
- Dihydrolipoate <=> Dihydrolipoyl-AMP. ATP + Dihydrolipoate <=> Dihydrolipoyl-AMP + Diphosphate (R12434). Catalysed by lipoate---protein ligase: AQV86_06075, AQV86_06085.

## Other genes on the map
- AQV86_05125: hypothetical protein [K02107]
- AQV86_05155: hypothetical protein [K02117; EC 7.1.2.2, 7.2.2.1]
- AQV86_05160: ATP synthase subunit B [K02118]
- AQV86_05145: hypothetical protein [K02119]
- AQV86_05165: hypothetical protein [K02120]
- AQV86_05140: hypothetical protein [K02121]
- AQV86_05150: hypothetical protein [K02122]
- AQV86_05130: hypothetical protein [K02123]
- AQV86_05135: hypothetical protein [K02124]

The pathway described above: Metabolic pathways - Nanohaloarchaea archaeon SG9
KEGG pathway nac01100
Class: Pathway map

## Modules complete in this genome
- Deoxyribonucleotide biosynthesis, ADP/GDP/CDP/UDP => dATP/dGTP/dCTP/dUTP (M00053)
- Glycolysis, core module involving three-carbon compounds (M00002)
- Glycolysis (Embden-Meyerhof pathway), glucose => pyruvate (M00001)
- V/A-type ATPase, prokaryotes (M00159)
- Pyruvate oxidation, pyruvate => acetyl-CoA (M00307)
- Pyrimidine deoxyribonucleotide biosynthesis, UDP => dTTP (M00938)

## Related pathways
- Glycolysis / Gluconeogenesis; Citrate cycle (TCA cycle); Pentose phosphate pathway; Fructose and mannose metabolism; Galactose metabolism; Steroid biosynthesis; Oxidative phosphorylation; Purine metabolism; Pyrimidine metabolism; Alanine, aspartate and glutamate metabolism; Glycine, serine and threonine metabolism; Monobactam biosynthesis; Cysteine and methionine metabolism; Valine, leucine and isoleucine degradation; Lysine biosynthesis; Arginine and proline metabolism; Phenylalanine metabolism; Phenylalanine, tyrosine and tryptophan biosynthesis; Novobiocin biosynthesis; Selenocompound metabolism; Starch and sucrose metabolism; Amino sugar and nucleotide sugar metabolism; Streptomycin biosynthesis; Exopolysaccharide biosynthesis; Teichoic acid biosynthesis; Glycerophospholipid metabolism; Pyruvate metabolism; Glyoxylate and dicarboxylate metabolism; Propanoate metabolism; One carbon pool by folate; Methane metabolism; Carbon fixation by Calvin cycle; Other carbon fixation pathways; Thiamine metabolism; Riboflavin metabolism; Nicotinate and nicotinamide metabolism; Lipoic acid metabolism; Folate biosynthesis; Porphyrin metabolism; Terpenoid backbone biosynthesis; Carotenoid biosynthesis; Sesquiterpenoid and triterpenoid biosynthesis; Sulfur metabolism
